Phosphate and sulfur in Streptomyces venezuelae
Subsystem of Streptomyces venezuelae (jmcamza/biotech-strains-gems), a genome-scale metabolic model of Streptomyces venezuelae. It holds 7 reactions and 1 gene.
The model file names no subsystems; reactions are grouped by the subsystem or pathway that their identifiers have in BiGG, VMH, KEGG or MetaCyc, so a group may be only a fragment of its pathway.

reaction | equation | compartment | EC | gene rule | PMID
FDMO1: FMN dependent monooxygenase  ethanesulfonate | O2 + Ethanesulfonate + Flavin mononucleotide reduced => Acetaldehyde + FMN + H+ + H2O + Sulfite | cytosol | - | WP_055644810.1 | -
FDMO_1: FmnRD dependent monooxygenase  methanesulfonate | Methanesulfonate + O2 + Flavin mononucleotide reduced => Formaldehyde + FMN + H+ + H2O + Sulfite | cytosol | - | WP_055644810.1 | -
FDMO2_1: FMN dependent monooxygenase  butanesulfonate | O2 + Butanesulfonate + Flavin mononucleotide reduced => Butanal + FMN + H+ + H2O + Sulfite | cytosol | - | WP_055644810.1 | -
FDMO3_1: FMN dependent monooxygenase  hexanesulfonate | O2 + Flavin mononucleotide reduced + Hexanesulfonate => FMN + H+ + H2O + Sulfite + Hexanal | cytosol | - | WP_055644810.1 | -
FDMO4_1: FMN dependent monooxygenase  taurine | O2 + Taurine + Flavin mononucleotide reduced => FMN + H+ + H2O + Sulfite + Aminoacetaldehyde | cytosol | - | WP_055644810.1 | -
FDMO5_1: FMN dependent monooxygenase  sulfoacetate | O2 + Flavin mononucleotide reduced + Sulfoacetate => FMN + Glyoxylate + H+ + H2O + Sulfite | cytosol | - | WP_055644810.1 | -
FDMO6_1: FMN dependent monooxygenase  isethionate | O2 + Flavin mononucleotide reduced + Isethionate => FMN + Glycolaldehyde + H+ + H2O + Sulfite | cytosol | - | WP_055644810.1 | -